Pathway: Microbial metabolism in diverse environments - Candidatus Pantoea carbekii
KEGG pathway hhs01120
Organism: Candidatus Pantoea carbekii (Prokaryotes > Bacteria > Enterobacteria > Pantoea)
Genes are placed on KEGG's reference pathway by orthology. The organism may not use every step.
Class: Pathway map

[Pentose phosphate pathway (Pentose phosphate cycle) (module M00004, complete in this genome)]
1) beta-D-Glucose 6-phosphate <=> D-Glucono-1,5-lactone 6-phosphate. beta-D-Glucose 6-phosphate + NADP+ <=> D-Glucono-1,5-lactone 6-phosphate + NADPH + H+ (R02736, EC 1.1.1.363, 1.1.1.49). Catalysed by glucose-6-phosphate 1-dehydrogenase: zwf (HHS_05990). Alternatively: beta-D-Glucose 6-phosphate + NAD+ <=> D-Glucono-1,5-lactone 6-phosphate + NADH + H+ (R10907, EC 1.1.1.363). Catalysed by glucose-6-phosphate 1-dehydrogenase: zwf.
2) D-Glucono-1,5-lactone 6-phosphate <=> 6-Phospho-D-gluconate. D-Glucono-1,5-lactone 6-phosphate + H2O <=> 6-Phospho-D-gluconate (R02035, EC 3.1.1.31). Catalysed by 6-phosphogluconolactonase: HHS_07430.
3) 6-Phospho-D-gluconate <=> D-Ribulose 5-phosphate. 6-Phospho-D-gluconate + NADP+ <=> D-Ribulose 5-phosphate + CO2 + NADPH + H+ (R01528, EC 1.1.1.44). Catalysed by 6-phosphogluconate dehydrogenase: gnd (HHS_05700). Alternatively: 6-Phospho-D-gluconate + NAD+ <=> D-Ribulose 5-phosphate + CO2 + NADH + H+ (R10221, EC 1.1.1.343). Catalysed by 6-phosphogluconate dehydrogenase: gnd.
4) D-Ribulose 5-phosphate <=> D-Xylulose 5-phosphate (R01529, EC 5.1.3.1). Catalysed by ribulose-phosphate 3-epimerase: rpe (HHS_02150).
5) From the product of step 3: D-Ribulose 5-phosphate <=> D-Ribose 5-phosphate. D-Ribose 5-phosphate <=> D-Ribulose 5-phosphate (R01056, EC 5.3.1.6). Catalysed by ribose 5-phosphate isomerase A: rpiA (HHS_01370).
6) D-Ribose 5-phosphate + D-Xylulose 5-phosphate <=> Sedoheptulose 7-phosphate + D-Glyceraldehyde 3-phosphate. Sedoheptulose 7-phosphate + D-Glyceraldehyde 3-phosphate <=> D-Ribose 5-phosphate + D-Xylulose 5-phosphate (R01641, EC 2.2.1.1). Catalysed by transketolase: tktA (HHS_01340).
7) Sedoheptulose 7-phosphate + D-Glyceraldehyde 3-phosphate <=> D-Erythrose 4-phosphate + D-Fructose 6-phosphate (R08575, EC 2.2.1.2). Catalysed by transaldolase: talB (HHS_05080).
8) D-Erythrose 4-phosphate + D-Xylulose 5-phosphate <=> D-Fructose 6-phosphate + D-Glyceraldehyde 3-phosphate. D-Fructose 6-phosphate + D-Glyceraldehyde 3-phosphate <=> D-Erythrose 4-phosphate + D-Xylulose 5-phosphate (R01067, EC 2.2.1.1). Catalysed by transketolase: tktA.
9) D-Fructose 6-phosphate <=> alpha-D-Glucose 6-phosphate. alpha-D-Glucose 6-phosphate <=> D-Fructose 6-phosphate (R13199, EC 5.3.1.9). Catalysed by glucose-6-phosphate isomerase: pgi (HHS_01200).
10) alpha-D-Glucose 6-phosphate <=> beta-D-Glucose 6-phosphate (R02739, EC 5.3.1.9). Catalysed by glucose-6-phosphate isomerase: pgi.

[Assimilatory sulfate reduction, sulfate => H2S (module M00176, complete in this genome)]
1) Sulfate <=> Adenylyl sulfate. ATP + Sulfate <=> Diphosphate + Adenylyl sulfate (R00529, EC 2.7.7.4). Catalysed by sulfate adenylyltransferase subunit 1: cysN (HHS_01730); sulfate adenylyltransferase subunit 2: cysD (HHS_01720).
2) Adenylyl sulfate <=> 3'-Phosphoadenylyl sulfate. ATP + Adenylyl sulfate <=> ADP + 3'-Phosphoadenylyl sulfate (R00509, EC 2.7.1.25). Catalysed by adenylylsulfate kinase: cysC (HHS_01740).
3) 3'-Phosphoadenylyl sulfate <=> Sulfite. Thioredoxin + 3'-Phosphoadenylyl sulfate <=> Thioredoxin disulfide + Sulfite + Adenosine 3',5'-bisphosphate (R02021, EC 1.8.4.8). Catalysed by phosphoadenosine phosphosulfate reductase: cysH (HHS_01700).
4) Sulfite <=> Hydrogen sulfide. Hydrogen sulfide + 3 NADP+ + 3 H2O <=> Sulfite + 3 NADPH + 3 H+ (R00858, EC 1.8.1.2). Catalysed by sulfite reductase (NADPH) flavoprotein alpha-component: cysJ (HHS_01680); sulfite reductase (NADPH) hemoprotein beta-component: cysI (HHS_01690).

[Reductive pentose phosphate cycle (Calvin cycle) (module M00165, partly present)]
1) CO2 + D-Ribulose 1,5-bisphosphate <=> 3-Phospho-D-glycerate. Reaction R00024. No gene is listed for this step.
2) 3-Phospho-D-glycerate <=> 3-Phospho-D-glyceroyl phosphate. ATP + 3-Phospho-D-glycerate <=> ADP + 3-Phospho-D-glyceroyl phosphate (R01512, EC 2.7.2.3). Catalysed by phosphoglycerate kinase: pgk (HHS_01350).
3) 3-Phospho-D-glyceroyl phosphate <=> D-Glyceraldehyde 3-phosphate. D-Glyceraldehyde 3-phosphate + Orthophosphate + NAD+ <=> 3-Phospho-D-glyceroyl phosphate + NADH + H+ (R01061, EC 1.2.1.12). Catalysed by glyceraldehyde 3-phosphate dehydrogenase (phosphorylating): gapA (HHS_06120).
4) D-Glyceraldehyde 3-phosphate <=> Glycerone phosphate (R01015, EC 5.3.1.1). Catalysed by triosephosphate isomerase (TIM): tpiA (HHS_01030).
5) D-Glyceraldehyde 3-phosphate + Glycerone phosphate <=> D-Fructose 1,6-bisphosphate. D-Fructose 1,6-bisphosphate <=> Glycerone phosphate + D-Glyceraldehyde 3-phosphate (R01068, EC 4.1.2.13). Catalysed by fructose-bisphosphate aldolase, class II: fbaA (HHS_01360).
6) D-Fructose 1,6-bisphosphate <=> D-Fructose 6-phosphate. Reaction R00762. No gene is listed for this step.
7) D-Fructose 6-phosphate + D-Glyceraldehyde 3-phosphate <=> D-Erythrose 4-phosphate + D-Xylulose 5-phosphate. Reaction R01067 (tktA), as in step 8 of module M00004.
8) D-Erythrose 4-phosphate + Glycerone phosphate <=> Sedoheptulose 1,7-bisphosphate. Sedoheptulose 1,7-bisphosphate <=> Glycerone phosphate + D-Erythrose 4-phosphate (R01829, EC 4.1.2.13). Catalysed by fructose-bisphosphate aldolase, class II: fbaA.
9) From the product of step 7: D-Erythrose 4-phosphate + D-Fructose 6-phosphate <=> Sedoheptulose 7-phosphate + D-Glyceraldehyde 3-phosphate. Reaction R08575 (talB), as in step 7 of module M00004.
10) From the product of step 8: Sedoheptulose 1,7-bisphosphate <=> Sedoheptulose 7-phosphate. Reaction R01845. No gene is listed for this step.
11) Sedoheptulose 7-phosphate + D-Glyceraldehyde 3-phosphate <=> D-Ribose 5-phosphate + D-Xylulose 5-phosphate. Reaction R01641 (tktA), as in step 6 of module M00004.
12) D-Ribose 5-phosphate <=> D-Ribulose 5-phosphate. Reaction R01056 (rpiA), as in step 5 of module M00004.
13) From the product of step 11: D-Xylulose 5-phosphate <=> D-Ribulose 5-phosphate. Reaction R01529 (rpe), as in step 4 of module M00004.
14) D-Ribulose 5-phosphate <=> D-Ribulose 1,5-bisphosphate. Reaction R01523. No gene is listed for this step.

[Further reactions]
- Acetyl-CoA <=> Malonyl-CoA. ATP + Acetyl-CoA + HCO3- <=> ADP + Orthophosphate + Malonyl-CoA (R00742, EC 6.4.1.2). Catalysed by acetyl-CoA carboxylase, biotin carboxylase subunit: accC (HHS_02600); acetyl-CoA carboxylase carboxyl transferase subunit alpha: accA (HHS_04340); acetyl-CoA carboxylase carboxyl transferase subunit beta: accD (HHS_05380); acetyl-CoA carboxylase biotin carboxyl carrier protein: HHS_02610.
- Succinate <=> Fumarate. Quinone + Succinate <=> Hydroquinone + Fumarate (R02164, EC 1.3.5.1). Catalysed by succinate dehydrogenase flavoprotein subunit: sdhA (HHS_07540); succinate dehydrogenase iron-sulfur subunit: sdhB (HHS_07530); succinate dehydrogenase cytochrome b subunit: sdhC (HHS_07560); succinate dehydrogenase membrane anchor subunit: sdhD (HHS_07550).
- Fumarate <=> (S)-Malate. (S)-Malate <=> Fumarate + H2O (R01082, EC 4.2.1.2). Catalysed by fumarate hydratase, class II: fumC (HHS_06360).
- Oxaloacetate <=> (S)-Malate. (S)-Malate + NAD+ <=> Oxaloacetate + NADH + H+ (R00342, EC 1.1.1.37). Catalysed by malate dehydrogenase: mdh (HHS_02690).
- Succinate <=> Succinyl-CoA. ATP + Succinate + CoA <=> ADP + Orthophosphate + Succinyl-CoA (R00405, EC 6.2.1.5). Catalysed by succinyl-CoA synthetase alpha subunit: sucD (HHS_07490); succinyl-CoA synthetase beta subunit: sucC (HHS_07500).
- 2-Oxoglutarate <=> Isocitrate. Isocitrate + NADP+ <=> 2-Oxoglutarate + CO2 + NADPH + H+ (R00267, EC 1.1.1.42). Catalysed by isocitrate dehydrogenase: icd (HHS_06690).
- Isocitrate <=> cis-Aconitate. Isocitrate <=> cis-Aconitate + H2O (R01900, EC 4.2.1.3). Catalysed by aconitate hydratase: acnA (HHS_06280).
- cis-Aconitate <=> Citrate. Citrate <=> cis-Aconitate + H2O (R01325, EC 4.2.1.3). Catalysed by aconitate hydratase: acnA.
- Oxaloacetate + Acetyl-CoA <=> Citrate. Citrate + CoA <=> Acetyl-CoA + H2O + Oxaloacetate (R00351, EC 2.3.3.1). Catalysed by citrate synthase: gltA (HHS_07570).
- Isocitrate <=> Oxalosuccinate. Isocitrate + NADP+ <=> Oxalosuccinate + NADPH + H+ (R01899, EC 1.1.1.42). Catalysed by isocitrate dehydrogenase: icd.
- Oxalosuccinate <=> 2-Oxoglutarate. Oxalosuccinate <=> 2-Oxoglutarate + CO2 (R00268, EC 1.1.1.42). Catalysed by isocitrate dehydrogenase: icd.
- Glycine <=> L-Serine. 5,10-Methylenetetrahydrofolate + Glycine + H2O <=> Tetrahydrofolate + L-Serine (R00945, EC 2.1.2.1). Catalysed by glycine hydroxymethyltransferase: glyA1 (HHS_04120).
- 2-Phospho-D-glycerate <=> Phosphoenolpyruvate. 2-Phospho-D-glycerate <=> Phosphoenolpyruvate + H2O (R00658, EC 4.2.1.11). Catalysed by enolase 1/2/3: HHS_01650.
- 10-Formyltetrahydrofolate <=> 5,10-Methenyltetrahydrofolate. 5,10-Methenyltetrahydrofolate + H2O <=> 10-Formyltetrahydrofolate + H+ (R01655, EC 3.5.4.9). Catalysed by methylenetetrahydrofolate dehydrogenase (NADP+) / methenyltetrahydrofolate cyclohydrolase: HHS_07790.
- 5,10-Methenyltetrahydrofolate <=> 5,10-Methylenetetrahydrofolate. 5,10-Methylenetetrahydrofolate + NADP+ <=> 5,10-Methenyltetrahydrofolate + NADPH (R01220, EC 1.5.1.5). Catalysed by methylenetetrahydrofolate dehydrogenase (NADP+) / methenyltetrahydrofolate cyclohydrolase: HHS_07790.
- 5,10-Methylenetetrahydrofolate <=> 5-Methyltetrahydrofolate. 5-Methyltetrahydrofolate + NAD+ <=> 5,10-Methylenetetrahydrofolate + NADH + H+ (R07168, EC 1.5.1.54). Catalysed by methylenetetrahydrofolate reductase (NADH): metF (HHS_01120).
- (2R)-3-Sulfolactate <=> 3-Sulfopyruvate. (2R)-3-Sulfolactate + NAD+ <=> 3-Sulfopyruvate + NADH + H+ (R07136, EC 1.1.1.37). Catalysed by malate dehydrogenase: mdh.
- L-Aspartate <=> 4-Phospho-L-aspartate. ATP + L-Aspartate <=> ADP + 4-Phospho-L-aspartate (R00480, EC 2.7.2.4). Catalysed by aspartate kinase: lysC (HHS_01210); bifunctional aspartokinase / homoserine dehydrogenase 1: thrA (HHS_05110).
- 4-Phospho-L-aspartate <=> L-Aspartate 4-semialdehyde. L-Aspartate 4-semialdehyde + Orthophosphate + NADP+ <=> 4-Phospho-L-aspartate + NADPH + H+ (R02291, EC 1.2.1.11). Catalysed by aspartate-semialdehyde dehydrogenase: asd (HHS_01230).
- D-Fructose 6-phosphate <=> D-Fructose 1,6-bisphosphate. ATP + D-Fructose 6-phosphate <=> ADP + D-Fructose 1,6-bisphosphate (R00756, EC 2.7.1.11). Catalysed by 6-phosphofructokinase 1: pfkA (HHS_01020).
- Oxaloacetate <=> Phosphoenolpyruvate. ATP + Oxaloacetate <=> ADP + Phosphoenolpyruvate + CO2 (R00341, EC 4.1.1.49). Catalysed by phosphoenolpyruvate carboxykinase (ATP): pckA (HHS_02030).
- (Z)-But-2-ene-1,2,3-tricarboxylate <=> (2S,3R)-3-Hydroxybutane-1,2,3-tricarboxylate. (2S,3R)-3-Hydroxybutane-1,2,3-tricarboxylate <=> (Z)-But-2-ene-1,2,3-tricarboxylate + H2O (R04425, EC 4.2.1.99). Catalysed by aconitate hydratase A / 2-methylisocitrate dehydratase: acnA.
- Pyruvate <=> Phosphoenolpyruvate. ATP + Pyruvate <=> ADP + Phosphoenolpyruvate (R00200, EC 2.7.1.40). Catalysed by pyruvate kinase: pykF (HHS_06500).
- Pyruvate <=> Acetyl-CoA. Pyruvate + CoA + NAD+ <=> Acetyl-CoA + CO2 + NADH + H+ (R00209, EC 1.2.1.104). Catalysed by pyruvate dehydrogenase E1 component: aceE (HHS_04650); dihydrolipoyl dehydrogenase: lpdA (HHS_04630); pyruvate dehydrogenase E2 component (dihydrolipoyllysine-residue acetyltransferase): aceF (HHS_04640).
- 2-Oxoglutarate <=> Succinyl-CoA. 2-Oxoglutarate + CoA + NAD+ <=> Succinyl-CoA + CO2 + NADH + H+ (R08549, EC 1.2.1.105). Catalysed by 2-oxoglutarate dehydrogenase E1 component: sucA (HHS_07520); dihydrolipoyl dehydrogenase: lpdA; 2-oxoglutarate dehydrogenase E2 component (dihydrolipoamide succinyltransferase): HHS_07510.
- L-Glutamate <=> L-Glutamyl-tRNA(Glu). tRNA(Glu) + L-Glutamate + ATP <=> L-Glutamyl-tRNA(Glu) + Diphosphate + AMP (R05578, EC 6.1.1.17). Catalysed by glutamyl-tRNA synthetase: gltX (HHS_05250).
- Porphobilinogen <=> Hydroxymethylbilane. 4 Porphobilinogen + H2O <=> Hydroxymethylbilane + 4 Ammonia (R00084, EC 2.5.1.61). Catalysed by hydroxymethylbilane synthase: hemC (HHS_00120).
- Hydroxymethylbilane <=> Uroporphyrinogen III. Hydroxymethylbilane <=> Uroporphyrinogen III + H2O (R03165, EC 4.2.1.75). Catalysed by uroporphyrinogen-III synthase: hemD (HHS_00130).
- Uroporphyrinogen III <=> Precorrin 2. 2 S-Adenosyl-L-methionine + Uroporphyrinogen III <=> 2 S-Adenosyl-L-homocysteine + Precorrin 2 (R03194, EC 2.1.1.107). Catalysed by uroporphyrin-III C-methyltransferase / precorrin-2 dehydrogenase / sirohydrochlorin ferrochelatase: cysG (HHS_01710).
- Precorrin 2 <=> Sirohydrochlorin. Precorrin 2 + NAD+ <=> Sirohydrochlorin + NADH + H+ (R03947, EC 1.3.1.76). Catalysed by uroporphyrin-III C-methyltransferase / precorrin-2 dehydrogenase / sirohydrochlorin ferrochelatase: cysG.
- 3-Phospho-D-glycerate <=> 3-Phosphonooxypyruvate. 3-Phospho-D-glycerate + NAD+ <=> 3-Phosphonooxypyruvate + NADH + H+ (R01513, EC 1.1.1.95). Catalysed by D-3-phosphoglycerate dehydrogenase / 2-oxoglutarate reductase: serA (HHS_01380).
- D-Ribose 5-phosphate <=> 5-Phospho-alpha-D-ribose 1-diphosphate. ATP + D-Ribose 5-phosphate <=> AMP + 5-Phospho-alpha-D-ribose 1-diphosphate (R01049, EC 2.7.6.1). Catalysed by ribose-phosphate pyrophosphokinase: prs (HHS_05850).
- L-Serine <=> O-Acetyl-L-serine. L-Serine + Acetyl-CoA <=> O-Acetyl-L-serine + CoA (R00586, EC 2.3.1.30). Catalysed by serine O-acetyltransferase: HHS_01000.
- Hydrogen sulfide + O-Acetyl-L-serine <=> Acetate + L-Cysteine. O-Acetyl-L-serine + Hydrogen sulfide <=> L-Cysteine + Acetate (R00897, EC 2.5.1.47). Catalysed by cysteine synthase: HHS_03860.
- L-Serine <=> 5,10-Methylenetetrahydromethanopterin. L-Serine + 5,6,7,8-Tetrahydromethanopterin <=> 5,10-Methylenetetrahydromethanopterin + Glycine + H2O (R09099, EC 2.1.2.1). Catalysed by glycine hydroxymethyltransferase: glyA1.
- 2-Phospho-D-glycerate <=> 3-Phospho-D-glycerate (R01518, EC 5.4.2.11). Catalysed by 2,3-bisphosphoglycerate-dependent phosphoglycerate mutase: gpmA (HHS_07440).
- alpha-D-Glucose 6-phosphate <=> beta-D-Fructose 6-phosphate (R02740, EC 5.3.1.9). Catalysed by glucose-6-phosphate isomerase: pgi.
- 4-Hydroxybenzoate <=> Phenol. 4-Hydroxybenzoate <=> Phenol + CO2 (R01238, EC 4.1.1.61). Catalysed by flavin prenyltransferase: ubiX (HHS_05410).
- L-Aspartate 4-semialdehyde <=> (2S,4S)-4-Hydroxy-2,3,4,5-tetrahydrodipicolinate. L-Aspartate 4-semialdehyde + Pyruvate <=> (2S,4S)-4-Hydroxy-2,3,4,5-tetrahydrodipicolinate + H2O (R10147, EC 4.3.3.7). Catalysed by 4-hydroxy-tetrahydrodipicolinate synthase: dapA (HHS_03960).
- (S)-Allantoin <=> Allantoate. (S)-Allantoin + H2O <=> Allantoate (R02425, EC 3.5.2.5). Catalysed by allantoinase: HHS_08220.
- Ammonia <=> L-Glutamine. ATP + L-Glutamate + Ammonia <=> ADP + Orthophosphate + L-Glutamine (R00253, EC 6.3.1.2). Catalysed by glutamine synthetase: glnA (HHS_00750).
- Allantoate <=> (S)-Ureidoglycine. Allantoate + H2O <=> (S)-Ureidoglycine + Ammonia + CO2 (R02423, EC 3.5.3.9). Catalysed by allantoate deiminase: amaB (HHS_08160).
- (S)-Allantoin <=> (R)(-)-Allantoin (R03925, EC 5.1.99.3). Catalysed by allantoin racemase: hyuE (HHS_08230).
- 3'-Phosphoadenylyl sulfate <=> Adenylyl sulfate. 3'-Phosphoadenylyl sulfate + H2O <=> Adenylyl sulfate + Orthophosphate (R00508, EC 3.1.3.7). Catalysed by 3'(2'), 5'-bisphosphate nucleotidase: cysQ (HHS_02880).
- O-Succinyl-L-homoserine + Hydrogen sulfide <=> L-Homocysteine + Succinate (R01288, EC 2.5.1.48). Catalysed by cystathionine gamma-synthase: metB (HHS_01110).
- D-Glucose 1-phosphate <=> UDP-glucose. UTP + D-Glucose 1-phosphate <=> Diphosphate + UDP-glucose (R00289, EC 2.7.7.9). Catalysed by UTP--glucose-1-phosphate uridylyltransferase: galU (HHS_06130).
- UDP-glucose <=> UDP-glucuronate. UDP-glucose + H2O + 2 NAD+ <=> UDP-glucuronate + 2 NADH + 2 H+ (R00286, EC 1.1.1.22). Catalysed by UDPglucose 6-dehydrogenase: udg (HHS_06140).
- O-Phospho-L-serine <=> L-Serine. O-Phospho-L-serine + H2O <=> L-Serine + Orthophosphate (R00582, EC 3.1.3.3). Catalysed by phosphoserine phosphatase: serB (HHS_05170).
- D-Fructose 1-phosphate <=> Glycerone phosphate. D-Fructose 1-phosphate <=> Glycerone phosphate + D-Glyceraldehyde (R02568, EC 4.1.2.13). Catalysed by fructose-bisphosphate aldolase, class II: fbaA.
- beta-D-Glucose <=> beta-D-Glucose 6-phosphate. ATP + beta-D-Glucose <=> ADP + beta-D-Glucose 6-phosphate (R01600, EC 2.7.1.2). Catalysed by glucokinase: glk (HHS_05290).
- alpha-D-Glucose <=> alpha-D-Glucose 6-phosphate. ATP + alpha-D-Glucose <=> ADP + alpha-D-Glucose 6-phosphate (R01786, EC 2.7.1.2). Catalysed by glucokinase: glk.
- D-Glucose 1-phosphate <=> alpha-D-Glucose 6-phosphate (R00959, EC 5.4.2.2). Catalysed by phosphoglucomutase: pgm (HHS_07590).
- Pyridoxamine <=> Pyridoxal. Pyridoxamine + H2O + Oxygen <=> Pyridoxal + Ammonia + Hydrogen peroxide (R01710, EC 1.4.3.5). Catalysed by pyridoxamine 5'-phosphate oxidase: pdxH (HHS_06450).
- Pyridoxine <=> Pyridoxal. Pyridoxine + Oxygen <=> Pyridoxal + Hydrogen peroxide (R01711, EC 1.4.3.5). Catalysed by pyridoxamine 5'-phosphate oxidase: pdxH.
- L-Homoserine <=> O-Phospho-L-homoserine. ATP + L-Homoserine <=> ADP + O-Phospho-L-homoserine (R01771, EC 2.7.1.39). Catalysed by homoserine kinase: thrB (HHS_05100).
- O-Phospho-L-homoserine <=> L-Threonine. O-Phospho-L-homoserine + H2O <=> L-Threonine + Orthophosphate (R01466, EC 4.2.3.1). Catalysed by threonine synthase: thrC (HHS_05090).
- L-Homoserine <=> L-Aspartate 4-semialdehyde. L-Homoserine + NAD+ <=> L-Aspartate 4-semialdehyde + NADH + H+ (R01773, EC 1.1.1.3). Catalysed by bifunctional aspartokinase / homoserine dehydrogenase 1: thrA.
- L-Homoserine <=> L-Aspartate 4-semialdehyde. L-Homoserine + NADP+ <=> L-Aspartate 4-semialdehyde + NADPH + H+ (R01775, EC 1.1.1.3). Catalysed by bifunctional aspartokinase / homoserine dehydrogenase 1: thrA.
- L-Homoserine <=> O-Succinyl-L-homoserine. Succinyl-CoA + L-Homoserine <=> CoA + O-Succinyl-L-homoserine (R01777, EC 2.3.1.46). Catalysed by homoserine O-succinyltransferase/O-acetyltransferase: metA (HHS_01190).
- N-Succinyl-LL-2,6-diaminoheptanedioate <=> LL-2,6-Diaminoheptanedioate. N-Succinyl-LL-2,6-diaminoheptanedioate + H2O <=> Succinate + LL-2,6-Diaminoheptanedioate (R02734, EC 3.5.1.18). Catalysed by succinyl-diaminopimelate desuccinylase: dapE (HHS_03940).
- LL-2,6-Diaminoheptanedioate <=> meso-2,6-Diaminoheptanedioate (R02735, EC 5.1.1.7). Catalysed by diaminopimelate epimerase: dapF (HHS_00110).
- meso-2,6-Diaminoheptanedioate <=> L-Lysine. meso-2,6-Diaminoheptanedioate <=> L-Lysine + CO2 (R00451, EC 4.1.1.20). Catalysed by diaminopimelate decarboxylase: lysA (HHS_01480).
- Oxamate + Carbamoyl phosphate <=> Oxalureate. Carbamoyl phosphate + Oxamate <=> Orthophosphate + Oxalureate (R02937, EC 2.1.3.5). Catalysed by oxamate carbamoyltransferase: gatA (HHS_08200).
- O-Phospho-L-serine <=> 3-Phosphonooxypyruvate. O-Phospho-L-serine + 2-Oxoglutarate <=> 3-Phosphonooxypyruvate + L-Glutamate (R04173, EC 2.6.1.52). Catalysed by phosphoserine aminotransferase: serC (HHS_07210).
- 2,3,4,5-Tetrahydrodipicolinate <=> (2S,4S)-4-Hydroxy-2,3,4,5-tetrahydrodipicolinate. 2,3,4,5-Tetrahydrodipicolinate + NAD+ + H2O <=> (2S,4S)-4-Hydroxy-2,3,4,5-tetrahydrodipicolinate + NADH + H+ (R04198, EC 1.17.1.8). Catalysed by 4-hydroxy-tetrahydrodipicolinate reductase: dapB (HHS_04990).
- 2,3,4,5-Tetrahydrodipicolinate <=> (2S,4S)-4-Hydroxy-2,3,4,5-tetrahydrodipicolinate. 2,3,4,5-Tetrahydrodipicolinate + NADP+ + H2O <=> (2S,4S)-4-Hydroxy-2,3,4,5-tetrahydrodipicolinate + NADPH + H+ (R04199, EC 1.17.1.8). Catalysed by 4-hydroxy-tetrahydrodipicolinate reductase: dapB.
- 2,3,4,5-Tetrahydrodipicolinate <=> N-Succinyl-2-L-amino-6-oxoheptanedioate. Succinyl-CoA + 2,3,4,5-Tetrahydrodipicolinate + H2O <=> CoA + N-Succinyl-2-L-amino-6-oxoheptanedioate (R04365, EC 2.3.1.117). Catalysed by 2,3,4,5-tetrahydropyridine-2,6-dicarboxylate N-succinyltransferase: dapD (HHS_04520).
- Oxamate <=> Ammonia + Oxalate. Oxamate + H2O <=> Oxalate + Ammonia (R11617, EC 3.5.1.126). Catalysed by oxamate amidohydrolase: ggt (HHS_08180).

[Modules complete in this genome]
- Pentose phosphate pathway (Pentose phosphate cycle) (M00004)
- Pentose phosphate pathway, oxidative phase, glucose-6P => ribulose-5P (M00006)
- Pentose phosphate pathway, non-oxidative phase, fructose-6P => ribose-5P (M00007)
- Assimilatory sulfate reduction, sulfate => H2S (M00176)
